iEZ481_2024 (JuBiotech/Supplement_to_Heinzel_et_al._MaxEnt_2024): Nucleotide Salvage Pathway
Organism: an organism or community that the file does not name
48 reactions and 48 genes.

1. ndk_2
   atp + gdp → adp + gtp  (cytoplasm)
   Genes: ndk_2

2. adk_1
   atp + amp → 2 adp  (cytoplasm)
   Genes: adk_1

3. nrdD_2
   gtp + trdrd → h2o + trdox + dgtp  (cytoplasm)
   Genes: nrdD_2

4. ndk_3
   atp + dgdp ⇌ adp + dgtp  (cytoplasm)
   Genes: ndk_3

5. r3_1_5_1
   h2o + dgtp → 3 pi + dgsn  (cytoplasm)
   Genes: r3_1_5_1

6. nrdF_4
   trdrd + udp → h2o + trdox + dudp  (cytoplasm)
   Genes: nrdF_4

7. ndk_6
   atp + dudp ⇌ adp + dutp  (cytoplasm)
   Genes: ndk_6

8. dut
   h2o + dutp → ppi + dump  (cytoplasm)
   Genes: dut

9. thyA
   dump + mlthf ⇌ dtmp + dhf  (cytoplasm)
   Genes: thyA

10. tmk
   atp + dtmp ⇌ adp + dtdp  (cytoplasm)
   Genes: tmk

11. ndk_12
   atp + dtdp ⇌ adp + dttp  (cytoplasm)
   Genes: ndk_12

12. nucA_7
   h2o + dtmp → pi + thymd  (cytoplasm)
   Genes: nucA_7

13. umk
   atp + dump → adp + dudp  (cytoplasm)
   Genes: umk

14. nucA_8
   h2o + dump → pi + duri  (cytoplasm)
   Genes: nucA_8

15. ndk_10
   atp + udp ⇌ adp + utp  (cytoplasm)
   Genes: ndk_10

16. pyrG_1
   atp + nh3 + utp → adp + pi + ctp  (cytoplasm)
   Genes: pyrG_1

17. ndk_11
   atp + cdp ⇌ adp + ctp  (cytoplasm)
   Genes: ndk_11

18. dcd_1
   ctp → nh3 + utp  (cytoplasm)
   Genes: dcd_1

19. nucA_2
   h2o + imp → pi + ins  (cytoplasm)
   Genes: nucA_2

20. r3_2_2_1_2
   3 h + pi + ins → hxan + r1p  (cytoplasm)
   Genes: r3_2_2_1_2

21. r2_4_2_8_1
   prpp + hxan → ppi + xmp  (cytoplasm)
   Genes: r2_4_2_8_1

22. nucA_3
   h2o + xmp → pi + xtsn  (cytoplasm)
   Genes: nucA_3

23. r3_2_2_1_3
   3 h + pi + xtsn → r1p + xan  (cytoplasm)
   Genes: r3_2_2_1_3

24. amn
   h2o + amp → r5p + ade  (cytoplasm)
   Genes: amn

25. r2_4_2_8_3
   prpp + ade → amp + ppi  (cytoplasm)
   Genes: r2_4_2_8_3

26. nucA_11
   h2o + dgmp → pi + dgsn  (cytoplasm)
   Genes: nucA_11

27. nucA_5
   h2o + cmp → pi + cytd  (cytoplasm)
   Genes: nucA_5

28. cmk_2
   atp + cmp ⇌ adp + cdp  (cytoplasm)
   Genes: cmk_2

29. nrdF_10
   trdrd + cdp → h2o + trdox + dcdp  (cytoplasm)
   Genes: nrdF_10

30. ndk_5
   atp + dcdp ⇌ adp + dctp  (cytoplasm)
   Genes: ndk_5

31. dcd_2
   h2o + dctp → dutp + nh3  (cytoplasm)
   Genes: dcd_2

32. cmk_3
   atp + dcmp ⇌ adp + dcdp  (cytoplasm)
   Genes: cmk_3

33. pyrR
   prpp + ura ⇌ ppi + ump  (cytoplasm)
   Genes: pyrR

34. pyrH
   atp + ump ⇌ adp + udp  (cytoplasm)
   Genes: cmk_1

35. nucA_6
   h2o + ump → pi + uri  (cytoplasm)
   Genes: nucA_6

36. thyX
   mlthf + fadh2 ⇌ thf + fad  (cytoplasm)
   Genes: thyX

37. adk_2
   atp + damp ⇌ adp + dadp  (cytoplasm)
   Genes: adk_2

38. ndk_1
   atp + dadp ⇌ adp + datp  (cytoplasm)
   Genes: ndk_1

39. gmk_2
   atp + dgmp ⇌ adp + dgdp  (cytoplasm)
   Genes: gmk_2

40. nrdD_1
   atp + trdrd → h2o + trdox + datp  (cytoplasm)
   Genes: nrdD_1

41. nucA_1
   h2o + amp → pi + adn  (cytoplasm)
   Genes: nucA_1

42. r3_2_2_1_1
   3 h + pi + adn → ade + r1p  (cytoplasm)
   Genes: r3_2_2_1_1

43. nucA_9
   h2o + dcmp → pi + dcyt  (cytoplasm)
   Genes: nucA_9

44. nucA_10
   h2o + damp → pi + dad-2  (cytoplasm)
   Genes: nucA_10

45. gmk_1
   atp + gmp → adp + gdp  (cytoplasm)
   Genes: gmk_1

46. r2_4_2_8_2
   prpp + gua → ppi + gmp  (cytoplasm)
   Genes: r2_4_2_8_2

47. nucA_4
   h2o + gmp → pi + gsn  (cytoplasm)
   Genes: nucA_4

48. r3_2_2_1_4
   3 h + pi + gsn → r1p + gua  (cytoplasm)
   Genes: r3_2_2_1_4